Lactobacillus plantarum strain JSA22 (Tjmoutinho/Lactobacillus): Ubiquinone and other terpenoid-quinone biosynthesis
Organism: Lactiplantibacillus plantarum
7 reactions and 8 genes.
The model file names no subsystems; reactions are grouped by the subsystem or pathway that their identifiers have in BiGG, VMH, KEGG or MetaCyc, so a group may be only a fragment of its pathway.

reaction | equation | compartment | EC | gene rule | PMID
rxn00527_c: L-Tyrosine:2-oxoglutarate aminotransferase | 2-Oxoglutarate + L-Tyrosine <=> L-Glutamate + p-hydroxyphenylpyruvate | cytosol | 2.6.1.1, 2.6.1.5, 2.6.1.57 | (1590_._306_._peg_._1214 or 1590_._306_._peg_._1376 or 1590_._306_._peg_._1378 or 1590_._306_._peg_._1647 or 1590_._306_._peg_._2444 or 1590_._306_._peg_._2445 or 1590_._306_._peg_._855) or 1590_._306_._peg_._2345 | -
rxn03395_c: S-adenosyl-L-methionine:3-(all-trans-octaprenyl)benzene-1,2-diol 2-O-methyltransferase | S-Adenosyl-L-methionine + 2-Octaprenyl-6-hydroxyphenol => S-Adenosyl-homocysteine + H+ + 2-Octaprenyl-6-methoxyphenol | cytosol | 2.1.1.222 | - | -
rxn03397_c | S-Adenosyl-L-methionine + 2-Octaprenyl-6-methoxy-1,4-benzoquinone => S-Adenosyl-homocysteine + H+ + 2-Octaprenyl-3-methyl-6-methoxy-1,4-benzoquinone | cytosol | 2.1.1.201 | - | -
rxn04139_c: 2-Octaprenyl-3-methyl-6-methoxy-1,4-benzoquinone ,NADPH2:oxygen oxidoreductase | NADPH + O2 + H+ + 2-Octaprenyl-3-methyl-6-methoxy-1,4-benzoquinone => H2O + NADP + 2-Octaprenyl-3-methyl-5-hydroxy-6-methoxy-1,4-benzoquinone | cytosol | 1.14.13.- | - | -
rxn11946_c: 3-demethylubiquinone-9 3-o-methyltransferase | S-Adenosyl-L-methionine + 2-Octaprenyl-3-methyl-5-hydroxy-6-methoxy-1,4-benzoquinone => S-Adenosyl-homocysteine + H+ + Ubiquinone-8 | cytosol | 2.1.1.64 | - | -
rxn03893_c: all-trans-octaprenyl-diphosphate:4-hydroxybenzoate 3-octaprenyltransferase | 4-Hydroxybenzoate + Farnesylfarnesylgeraniol => PPi + H+ + 3-Octaprenyl-4-hydroxybenzoate | cytosol | 2.5.1.-, 2.5.1.39 | - | -
rxn03393_c: 3-octaprenyl-4-hydroxybenzoate carboxy-lyase | H+ + 3-Octaprenyl-4-hydroxybenzoate => CO2 + 2-Octaprenylphenol | cytosol | 4.1.1.- | - | -